A KEGG organism pathway
Organism: Listeria ivanovii subsp. londoniensis WSLC 30167 (Prokaryotes > Bacteria > Bacilli > Listeria)
The steps and any description are KEGG's general ones. This genome's genes are matched to them by orthology.

## Reaction sequence 1
(1) Pyruvate => (S)-2-Acetolactate. (S)-2-Acetolactate + CO2 <=> 2 Pyruvate (R00226, EC 2.2.1.6). Catalysed by acetolactate synthase I/II/III large subunit: JL58_10530, JL58_10650; acetolactate synthase I/III small subunit: JL58_10535.
(2) (S)-2-Acetolactate <=> 3-Hydroxy-3-methyl-2-oxobutanoic acid (R05071, EC 1.1.1.86). Catalysed by ketol-acid reductoisomerase: JL58_10540.
(3) 3-Hydroxy-3-methyl-2-oxobutanoic acid => (R)-2,3-Dihydroxy-3-methylbutanoate. (R)-2,3-Dihydroxy-3-methylbutanoate + NADP+ <=> 3-Hydroxy-3-methyl-2-oxobutanoic acid + NADPH + H+ (R04440, EC 1.1.1.86). Catalysed by ketol-acid reductoisomerase: JL58_10540.
  Alternative to steps 2-3: (S)-2-Acetolactate => (R)-2,3-Dihydroxy-3-methylbutanoate. (R)-2,3-Dihydroxy-3-methylbutanoate + NADP+ <=> (S)-2-Acetolactate + NADPH + H+ (R04439, EC 1.1.1.86). Catalysed by ketol-acid reductoisomerase: JL58_10540.
(4) (R)-2,3-Dihydroxy-3-methylbutanoate => 3-Methyl-2-oxobutanoic acid. (R)-2,3-Dihydroxy-3-methylbutanoate <=> 3-Methyl-2-oxobutanoic acid + H2O (R04441, EC 4.2.1.9). Catalysed by dihydroxy-acid dehydratase: JL58_10525.
(5) 3-Methyl-2-oxobutanoic acid <=> L-Valine. L-Valine + 2-Oxoglutarate <=> 3-Methyl-2-oxobutanoic acid + L-Glutamate (R01214, EC 2.6.1.42). Catalysed by branched-chain amino acid aminotransferase: JL58_05160.
(6) New starting compound: 2-Oxobutanoate => (S)-2-Aceto-2-hydroxybutanoate. Pyruvate + 2-Oxobutanoate <=> (S)-2-Aceto-2-hydroxybutanoate + CO2 (R08648, EC 2.2.1.6). Catalysed by acetolactate synthase I/II/III large subunit: JL58_10530, JL58_10650; acetolactate synthase I/III small subunit: JL58_10535.
(7) (S)-2-Aceto-2-hydroxybutanoate <=> (R)-3-Hydroxy-3-methyl-2-oxopentanoate (R05069, EC 1.1.1.86). Catalysed by ketol-acid reductoisomerase: JL58_10540.
(8) (R)-3-Hydroxy-3-methyl-2-oxopentanoate => (R)-2,3-Dihydroxy-3-methylpentanoate. (R)-2,3-Dihydroxy-3-methylpentanoate + NADP+ <=> (R)-3-Hydroxy-3-methyl-2-oxopentanoate + NADPH + H+ (R05068, EC 1.1.1.86). Catalysed by ketol-acid reductoisomerase: JL58_10540.
(9) (R)-2,3-Dihydroxy-3-methylpentanoate => (S)-3-Methyl-2-oxopentanoic acid. (R)-2,3-Dihydroxy-3-methylpentanoate <=> (S)-3-Methyl-2-oxopentanoic acid + H2O (R05070, EC 4.2.1.9). Catalysed by dihydroxy-acid dehydratase: JL58_10525.
(10) (S)-3-Methyl-2-oxopentanoic acid <=> L-Isoleucine. L-Isoleucine + 2-Oxoglutarate <=> (S)-3-Methyl-2-oxopentanoic acid + L-Glutamate (R02199, EC 2.6.1.42). Catalysed by branched-chain amino acid aminotransferase: JL58_05160.

## Reaction sequence 2
(1) L-Aspartate => 4-Phospho-L-aspartate. ATP + L-Aspartate <=> ADP + 4-Phospho-L-aspartate (R00480, EC 2.7.2.4). Catalysed by aspartate kinase: JL58_06325, JL58_07545, JL58_12265.
(2) 4-Phospho-L-aspartate => L-Aspartate 4-semialdehyde. L-Aspartate 4-semialdehyde + Orthophosphate + NADP+ <=> 4-Phospho-L-aspartate + NADPH + H+ (R02291, EC 1.2.1.11). Catalysed by aspartate-semialdehyde dehydrogenase: JL58_07550.
(3) L-Aspartate 4-semialdehyde => (2S,4S)-4-Hydroxy-2,3,4,5-tetrahydrodipicolinate. L-Aspartate 4-semialdehyde + Pyruvate <=> (2S,4S)-4-Hydroxy-2,3,4,5-tetrahydrodipicolinate + H2O (R10147, EC 4.3.3.7). Catalysed by 4-hydroxy-tetrahydrodipicolinate synthase: JL58_07540.
(4) (2S,4S)-4-Hydroxy-2,3,4,5-tetrahydrodipicolinate => 2,3,4,5-Tetrahydrodipicolinate. 2,3,4,5-Tetrahydrodipicolinate + NAD+ + H2O <=> (2S,4S)-4-Hydroxy-2,3,4,5-tetrahydrodipicolinate + NADH + H+ (R04198, EC 1.17.1.8). Catalysed by 4-hydroxy-tetrahydrodipicolinate reductase: JL58_10155. Alternatively: 2,3,4,5-Tetrahydrodipicolinate + NADP+ + H2O <=> (2S,4S)-4-Hydroxy-2,3,4,5-tetrahydrodipicolinate + NADPH + H+ (R04199, EC 1.17.1.8). Catalysed by 4-hydroxy-tetrahydrodipicolinate reductase: JL58_10155.
(5) 2,3,4,5-Tetrahydrodipicolinate => N-Acetyl-L-2-amino-6-oxopimelate. 2,3,4,5-Tetrahydrodipicolinate + Acetyl-CoA + H2O <=> N-Acetyl-L-2-amino-6-oxopimelate + CoA (R04364, EC 2.3.1.89). Catalysed by tetrahydrodipicolinate N-acetyltransferase: JL58_05320.
(6) N-Acetyl-L-2-amino-6-oxopimelate => N6-Acetyl-LL-2,6-diaminoheptanedioate. N6-Acetyl-LL-2,6-diaminoheptanedioate + 2-Oxoglutarate <=> N-Acetyl-L-2-amino-6-oxopimelate + L-Glutamate (R04467, EC 2.6.1.-). Catalysed by aminotransferase: JL58_05295.
(7) N6-Acetyl-LL-2,6-diaminoheptanedioate => LL-2,6-Diaminoheptanedioate. N6-Acetyl-LL-2,6-diaminoheptanedioate + H2O <=> Acetate + LL-2,6-Diaminoheptanedioate (R02733, EC 3.5.1.47). Catalysed by N-acetyldiaminopimelate deacetylase: JL58_05325.
(8) LL-2,6-Diaminoheptanedioate <=> meso-2,6-Diaminoheptanedioate (R02735, EC 5.1.1.7). Catalysed by diaminopimelate epimerase: JL58_10710.
(9) meso-2,6-Diaminoheptanedioate => L-Lysine. meso-2,6-Diaminoheptanedioate <=> L-Lysine + CO2 (R00451, EC 4.1.1.20). Catalysed by diaminopimelate decarboxylase: JL58_10380.

## Reaction sequence 3 (genes listed for only part of it)
(1) L-Aspartate => 4-Phospho-L-aspartate. Reaction R00480 (JL58_06325, JL58_07545, JL58_12265), as in step 1 of reaction sequence 2.
(2) 4-Phospho-L-aspartate => L-Aspartate 4-semialdehyde. Reaction R02291 (JL58_07550), as in step 2 of reaction sequence 2.
(3) L-Aspartate 4-semialdehyde => L-Homoserine. L-Homoserine + NAD+ <=> L-Aspartate 4-semialdehyde + NADH + H+ (R01773, EC 1.1.1.3). Catalysed by homoserine dehydrogenase: JL58_13150. Alternatively: L-Homoserine + NADP+ <=> L-Aspartate 4-semialdehyde + NADPH + H+ (R01775, EC 1.1.1.3). Catalysed by homoserine dehydrogenase: JL58_13150.
(4) L-Homoserine => O-Succinyl-L-homoserine. Succinyl-CoA + L-Homoserine <=> CoA + O-Succinyl-L-homoserine (R01777, EC 2.3.1.46). Catalysed by homoserine O-acetyltransferase/O-succinyltransferase: JL58_02955.
(5) O-Succinyl-L-homoserine => L-Cystathionine. O-Succinyl-L-homoserine + L-Cysteine <=> L-Cystathionine + Succinate (R03260, EC 2.5.1.48). Catalysed by cystathionine gamma-synthase: JL58_08795.
(6) From the product of step 3: L-Homoserine => O-Phospho-L-homoserine. ATP + L-Homoserine <=> ADP + O-Phospho-L-homoserine (R01771, EC 2.7.1.39). Catalysed by homoserine kinase: JL58_13140.
(7) O-Phospho-L-homoserine => L-Cystathionine. Reaction R13363. No gene is listed for this step.
(8) L-Cystathionine => L-Homocysteine. L-Cystathionine + H2O <=> L-Homocysteine + Ammonia + Pyruvate (R01286, EC 4.4.1.13). Catalysed by cysteine-S-conjugate beta-lyase: JL58_08790; cysteine-S-conjugate beta-lyase: JL58_12245.
(9) L-Homocysteine => L-Methionine. 5-Methyltetrahydrofolate + L-Homocysteine <=> Tetrahydrofolate + L-Methionine (R00946, EC 2.1.1.13). Catalysed by methionine synthase / methylenetetrahydrofolate reductase (NADH): JL58_08785. Alternatively: 5-Methyltetrahydropteroyltri-L-glutamate + L-Homocysteine <=> Tetrahydropteroyltri-L-glutamate + L-Methionine (R04405, EC 2.1.1.14). Catalysed by 5-methyltetrahydropteroyltriglutamate--homocysteine methyltransferase: JL58_08800.

## Reaction sequence 4
(1) 5-Phospho-alpha-D-ribose 1-diphosphate => 1-(5-Phospho-D-ribosyl)-ATP. 1-(5-Phospho-D-ribosyl)-ATP + Diphosphate <=> ATP + 5-Phospho-alpha-D-ribose 1-diphosphate (R01071, EC 2.4.2.17). Catalysed by ATP phosphoribosyltransferase: JL58_02785; ATP phosphoribosyltransferase regulatory subunit: JL58_02790.
(2) 1-(5-Phospho-D-ribosyl)-ATP => Phosphoribosyl-AMP. 1-(5-Phospho-D-ribosyl)-ATP + H2O <=> Phosphoribosyl-AMP + Diphosphate (R04035, EC 3.6.1.31). Catalysed by phosphoribosyl-ATP pyrophosphohydrolase: JL58_02750.
(3) Phosphoribosyl-AMP => 5-(5-Phospho-D-ribosylaminoformimino)-1-(5-phosphoribosyl)-imidazole-4-carboxamide. Phosphoribosyl-AMP + H2O <=> 5-(5-Phospho-D-ribosylaminoformimino)-1-(5-phosphoribosyl)-imidazole-4-carboxamide (R04037, EC 3.5.4.19). Catalysed by phosphoribosyl-AMP cyclohydrolase: JL58_02755.
(4) 5-(5-Phospho-D-ribosylaminoformimino)-1-(5-phosphoribosyl)-imidazole-4-carboxamide <=> N-(5'-Phospho-D-1'-ribulosylformimino)-5-amino-1-(5''-phospho-D-ribosyl)-4-imidazolecarboxamide (R04640, EC 5.3.1.16). Catalysed by phosphoribosylformimino-5-aminoimidazole carboxamide ribotide isomerase: JL58_02765.
(5) N-(5'-Phospho-D-1'-ribulosylformimino)-5-amino-1-(5''-phospho-D-ribosyl)-4-imidazolecarboxamide => D-erythro-1-(Imidazol-4-yl)glycerol 3-phosphate. N-(5'-Phospho-D-1'-ribulosylformimino)-5-amino-1-(5''-phospho-D-ribosyl)-4-imidazolecarboxamide + L-Glutamine <=> D-erythro-1-(Imidazol-4-yl)glycerol 3-phosphate + 1-(5'-Phosphoribosyl)-5-amino-4-imidazolecarboxamide + L-Glutamate (R04558, EC 4.3.2.10). Catalysed by imidazole glycerol-phosphate synthase subunit HisF: JL58_02760; imidazole glycerol-phosphate synthase subunit HisH: hisH (JL58_02770).
(6) D-erythro-1-(Imidazol-4-yl)glycerol 3-phosphate => 3-(Imidazol-4-yl)-2-oxopropyl phosphate. D-erythro-1-(Imidazol-4-yl)glycerol 3-phosphate <=> 3-(Imidazol-4-yl)-2-oxopropyl phosphate + H2O (R03457, EC 4.2.1.19). Catalysed by imidazoleglycerol-phosphate dehydratase: hisB (JL58_02775).
(7) 3-(Imidazol-4-yl)-2-oxopropyl phosphate => L-Histidinol phosphate. L-Histidinol phosphate + 2-Oxoglutarate <=> 3-(Imidazol-4-yl)-2-oxopropyl phosphate + L-Glutamate (R03243, EC 2.6.1.9). Catalysed by histidinol-phosphate aminotransferase: JL58_10240.
(8) L-Histidinol phosphate => L-Histidinol. L-Histidinol phosphate + H2O <=> L-Histidinol + Orthophosphate (R03013, EC 3.1.3.15). Catalysed by histidinol-phosphatase (PHP family): JL58_02795.
(9) L-Histidinol => L-Histidinal. L-Histidinol + NAD+ <=> L-Histidinal + NADH + H+ (R03012, EC 1.1.1.23). Catalysed by histidinol dehydrogenase: JL58_02780.
(10) L-Histidinal => L-Histidine. L-Histidinal + H2O + NAD+ <=> L-Histidine + NADH + H+ (R01163, EC 1.1.1.23). Catalysed by histidinol dehydrogenase: JL58_02780.

## Reaction sequence 5
(1) Phosphoenolpyruvate + D-Erythrose 4-phosphate => 2-Dehydro-3-deoxy-D-arabino-heptonate 7-phosphate. Phosphoenolpyruvate + D-Erythrose 4-phosphate + H2O <=> 2-Dehydro-3-deoxy-D-arabino-heptonate 7-phosphate + Orthophosphate (R01826, EC 2.5.1.54). Catalysed by 3-deoxy-7-phosphoheptulonate synthase / chorismate mutase: JL58_08375.
(2) 2-Dehydro-3-deoxy-D-arabino-heptonate 7-phosphate => 3-Dehydroquinate. 2-Dehydro-3-deoxy-D-arabino-heptonate 7-phosphate <=> 3-Dehydroquinate + Orthophosphate (R03083, EC 4.2.3.4). Catalysed by 3-dehydroquinate synthase: JL58_10250.
(3) 3-Dehydroquinate => 3-Dehydroshikimate. 3-Dehydroquinate <=> 3-Dehydroshikimate + H2O (R03084, EC 4.2.1.10). Catalysed by 3-dehydroquinate dehydratase I: JL58_02360.
(4) 3-Dehydroshikimate => Shikimate. Shikimate + NADP+ <=> 3-Dehydroshikimate + NADPH + H+ (R02413, EC 1.1.1.25). Catalysed by shikimate dehydrogenase: JL58_07805.
(5) Shikimate => Shikimate 3-phosphate. ATP + Shikimate <=> ADP + Shikimate 3-phosphate (R02412, EC 2.7.1.71). Catalysed by shikimate kinase: JL58_09295.
(6) Shikimate 3-phosphate => 5-O-(1-Carboxyvinyl)-3-phosphoshikimate. Phosphoenolpyruvate + Shikimate 3-phosphate <=> Orthophosphate + 5-O-(1-Carboxyvinyl)-3-phosphoshikimate (R03460, EC 2.5.1.19). Catalysed by 3-phosphoshikimate 1-carboxyvinyltransferase: JL58_10230.
(7) 5-O-(1-Carboxyvinyl)-3-phosphoshikimate => Chorismate. 5-O-(1-Carboxyvinyl)-3-phosphoshikimate <=> Chorismate + Orthophosphate (R01714, EC 4.2.3.5). Catalysed by chorismate synthase: JL58_10255.

## Reaction sequence 6
(1) Chorismate => Anthranilate. Chorismate + Ammonia <=> Anthranilate + Pyruvate + H2O (R00985, EC 4.1.3.27). Catalysed by anthranilate synthase component I: JL58_08565; anthranilate synthase component II: JL58_08560, JL58_14495. Alternatively: Chorismate + L-Glutamine <=> Anthranilate + Pyruvate + L-Glutamate (R00986, EC 4.1.3.27). Catalysed by anthranilate synthase component I: JL58_08565; anthranilate synthase component II: JL58_08560, JL58_14495.
(2) Anthranilate => N-(5-Phospho-D-ribosyl)anthranilate. N-(5-Phospho-D-ribosyl)anthranilate + Diphosphate <=> Anthranilate + 5-Phospho-alpha-D-ribose 1-diphosphate (R01073, EC 2.4.2.18). Catalysed by anthranilate phosphoribosyltransferase: JL58_08555.
(3) N-(5-Phospho-D-ribosyl)anthranilate <=> 1-(2-Carboxyphenylamino)-1-deoxy-D-ribulose 5-phosphate (R03509, EC 5.3.1.24). Catalysed by phosphoribosylanthranilate isomerase: JL58_08545.
(4) 1-(2-Carboxyphenylamino)-1-deoxy-D-ribulose 5-phosphate => Indoleglycerol phosphate. 1-(2-Carboxyphenylamino)-1-deoxy-D-ribulose 5-phosphate <=> Indoleglycerol phosphate + CO2 + H2O (R03508, EC 4.1.1.48). Catalysed by indole-3-glycerol phosphate synthase: JL58_08550.
(5) Indoleglycerol phosphate => L-Tryptophan. L-Serine + Indoleglycerol phosphate <=> L-Tryptophan + D-Glyceraldehyde 3-phosphate + H2O (R02722, EC 4.2.1.20). Catalysed by tryptophan synthase alpha chain: JL58_08535; tryptophan synthase beta chain: JL58_08540.

## Reaction sequence 7
(1) Glycerone phosphate <=> D-Glyceraldehyde 3-phosphate. D-Glyceraldehyde 3-phosphate <=> Glycerone phosphate (R01015, EC 5.3.1.1). Catalysed by triosephosphate isomerase (TIM): JL58_01705, tpiA (JL58_12665).
(2) D-Glyceraldehyde 3-phosphate <=> 3-Phospho-D-glyceroyl phosphate. D-Glyceraldehyde 3-phosphate + Orthophosphate + NAD+ <=> 3-Phospho-D-glyceroyl phosphate + NADH + H+ (R01061, EC 1.2.1.12). Catalysed by glyceraldehyde 3-phosphate dehydrogenase (phosphorylating): JL58_12675.
(3) 3-Phospho-D-glyceroyl phosphate <=> 3-Phospho-D-glycerate. ATP + 3-Phospho-D-glycerate <=> ADP + 3-Phospho-D-glyceroyl phosphate (R01512, EC 2.7.2.3). Catalysed by phosphoglycerate kinase: JL58_12670.
(4) 3-Phospho-D-glycerate <=> 2-Phospho-D-glycerate. 2-Phospho-D-glycerate <=> 3-Phospho-D-glycerate (R01518, EC 5.4.2.11, 5.4.2.12). Catalysed by 2,3-bisphosphoglycerate-dependent phosphoglycerate mutase: gpmA (JL58_11695); 2,3-bisphosphoglycerate-independent phosphoglycerate mutase: JL58_12660.
(5) 2-Phospho-D-glycerate <=> Phosphoenolpyruvate. 2-Phospho-D-glycerate <=> Phosphoenolpyruvate + H2O (R00658, EC 4.2.1.11). Catalysed by enolase 1/2/3: eno (JL58_12655).
(6) Phosphoenolpyruvate => Pyruvate. ATP + Pyruvate <=> ADP + Phosphoenolpyruvate (R00200, EC 2.7.1.40). Catalysed by pyruvate kinase: JL58_08225.

## Reaction sequence 8
(1) L-Glutamate => N-Acetyl-L-glutamate. Acetyl-CoA + L-Glutamate <=> CoA + N-Acetyl-L-glutamate (R00259, EC 2.3.1.1). Catalysed by glutamate N-acetyltransferase / amino-acid N-acetyltransferase: JL58_08330.
(2) N-Acetyl-L-glutamate => N-Acetyl-L-glutamate 5-phosphate. ATP + N-Acetyl-L-glutamate <=> ADP + N-Acetyl-L-glutamate 5-phosphate (R02649, EC 2.7.2.8). Catalysed by acetylglutamate kinase: JL58_08325.
(3) N-Acetyl-L-glutamate 5-phosphate => N-Acetyl-L-glutamate 5-semialdehyde. N-Acetyl-L-glutamate 5-semialdehyde + Orthophosphate + NADP+ <=> N-Acetyl-L-glutamate 5-phosphate + NADPH + H+ (R03443, EC 1.2.1.38). Catalysed by N-acetyl-gamma-glutamyl-phosphate reductase: JL58_08335.
(4) N-Acetyl-L-glutamate 5-semialdehyde => N-Acetylornithine. N-Acetylornithine + 2-Oxoglutarate <=> N-Acetyl-L-glutamate 5-semialdehyde + L-Glutamate (R02283, EC 2.6.1.11). Catalysed by acetylornithine/N-succinyldiaminopimelate aminotransferase: argD (JL58_08320).
(5) N-Acetylornithine => L-Ornithine. N-Acetylornithine + L-Glutamate <=> L-Ornithine + N-Acetyl-L-glutamate (R02282, EC 2.3.1.35). Catalysed by glutamate N-acetyltransferase / amino-acid N-acetyltransferase: JL58_08330.

## Reaction sequence 9
(1) D-Fructose 6-phosphate + D-Glyceraldehyde 3-phosphate <=> D-Erythrose 4-phosphate + D-Xylulose 5-phosphate (R01067, EC 2.2.1.1). Catalysed by transketolase: JL58_01685, JL58_05425, JL58_05430, JL58_06795, JL58_13800.
(2) D-Erythrose 4-phosphate + D-Fructose 6-phosphate <=> Sedoheptulose 7-phosphate + D-Glyceraldehyde 3-phosphate. Sedoheptulose 7-phosphate + D-Glyceraldehyde 3-phosphate <=> D-Erythrose 4-phosphate + D-Fructose 6-phosphate (R08575, EC 2.2.1.2). Catalysed by transaldolase: JL58_01690, JL58_14465.
(3) Sedoheptulose 7-phosphate + D-Glyceraldehyde 3-phosphate <=> D-Ribose 5-phosphate + D-Xylulose 5-phosphate (R01641, EC 2.2.1.1). Catalysed by transketolase: JL58_01685, JL58_05425, JL58_05430, JL58_06795, JL58_13800.
(4) D-Xylulose 5-phosphate <=> D-Ribulose 5-phosphate. D-Ribulose 5-phosphate <=> D-Xylulose 5-phosphate (R01529, EC 5.1.3.1). Catalysed by ribulose-phosphate 3-epimerase: JL58_03770, JL58_09675, JL58_13795, JL58_13805.
(5) D-Ribulose 5-phosphate <=> D-Ribose 5-phosphate. D-Ribose 5-phosphate <=> D-Ribulose 5-phosphate (R01056, EC 5.3.1.6). Catalysed by ribose 5-phosphate isomerase A: JL58_05145; ribose 5-phosphate isomerase B: JL58_01700, JL58_03775, JL58_13810, JL58_13875.

## Reaction sequence 10
(1) Oxaloacetate + Acetyl-CoA => Citrate. Citrate + CoA <=> Acetyl-CoA + H2O + Oxaloacetate (R00351, EC 2.3.3.5). Catalysed by 2-methylcitrate synthase: JL58_08210.
(2) Citrate => Isocitrate. Citrate <=> cis-Aconitate + H2O (R01325, EC 4.2.1.3). Catalysed by aconitate hydratase A / 2-methylisocitrate dehydratase: JL58_08605. Then: Isocitrate <=> cis-Aconitate + H2O (R01900, EC 4.2.1.3). Catalysed by aconitate hydratase A / 2-methylisocitrate dehydratase: JL58_08605. Alternatively: Citrate <=> Isocitrate (R01324, EC 4.2.1.3). Catalysed by aconitate hydratase A / 2-methylisocitrate dehydratase: JL58_08605.
(3) Isocitrate => 2-Oxoglutarate. Isocitrate + NADP+ <=> Oxalosuccinate + NADPH + H+ (R01899, EC 1.1.1.42). Catalysed by isocitrate dehydrogenase: JL58_08205. Then: Oxalosuccinate <=> 2-Oxoglutarate + CO2 (R00268, EC 1.1.1.42). Catalysed by isocitrate dehydrogenase: JL58_08205. Alternatively: Isocitrate + NADP+ <=> 2-Oxoglutarate + CO2 + NADPH + H+ (R00267, EC 1.1.1.42). Catalysed by isocitrate dehydrogenase: JL58_08205.

## Reaction sequence 11
(1) L-Glutamate => L-Glutamyl 5-phosphate. ATP + L-Glutamate <=> ADP + L-Glutamyl 5-phosphate (R00239, EC 2.7.2.11). Catalysed by glutamate 5-kinase: JL58_06565.
(2) L-Glutamyl 5-phosphate => L-Glutamate 5-semialdehyde. L-Glutamate 5-semialdehyde + Orthophosphate + NADP+ <=> L-Glutamyl 5-phosphate + NADPH + H+ (R03313, EC 1.2.1.41). Catalysed by glutamate-5-semialdehyde dehydrogenase: proA (JL58_06560).
(3) L-Glutamate 5-semialdehyde => (S)-1-Pyrroline-5-carboxylate. L-Glutamate 5-semialdehyde <=> (S)-1-Pyrroline-5-carboxylate + H2O (R03314). Non-enzymatic.
(4) (S)-1-Pyrroline-5-carboxylate => L-Proline. L-Proline + NADP+ <=> (S)-1-Pyrroline-5-carboxylate + NADPH + H+ (R01251, EC 1.5.1.2). Catalysed by pyrroline-5-carboxylate reductase: JL58_02080, JL58_07200.

## Reaction sequence 12
(1) Carbamoyl phosphate + L-Ornithine => L-Citrulline. Carbamoyl phosphate + L-Ornithine <=> Orthophosphate + L-Citrulline (R01398, EC 2.1.3.3). Catalysed by ornithine carbamoyltransferase: JL58_08315.
(2) L-Citrulline + L-Aspartate => N-(L-Arginino)succinate. ATP + L-Citrulline + L-Aspartate <=> AMP + Diphosphate + N-(L-Arginino)succinate (R01954, EC 6.3.4.5). Catalysed by argininosuccinate synthase: JL58_11115.
(3) N-(L-Arginino)succinate => L-Arginine + Fumarate. N-(L-Arginino)succinate <=> Fumarate + L-Arginine (R01086, EC 4.3.2.1). Catalysed by argininosuccinate lyase: JL58_11120.

## Reaction sequence 13
(1) L-Serine => O-Acetyl-L-serine. L-Serine + Acetyl-CoA <=> O-Acetyl-L-serine + CoA (R00586, EC 2.3.1.30). Catalysed by serine O-acetyltransferase: JL58_01315.
(2) O-Acetyl-L-serine + Hydrogen sulfide => L-Cysteine. O-Acetyl-L-serine + Hydrogen sulfide <=> L-Cysteine + Acetate (R00897, EC 2.5.1.47). Catalysed by cysteine synthase: JL58_01170.

## Reaction sequence 14 (genes listed for only part of it)
(1) L-Aspartate => 4-Phospho-L-aspartate. Reaction R00480 (JL58_06325, JL58_07545, JL58_12265), as in step 1 of reaction sequence 2.
(2) 4-Phospho-L-aspartate => L-Aspartate 4-semialdehyde. Reaction R02291 (JL58_07550), as in step 2 of reaction sequence 2.
(3) L-Aspartate 4-semialdehyde => (2S,4S)-4-Hydroxy-2,3,4,5-tetrahydrodipicolinate. Reaction R10147 (JL58_07540), as in step 3 of reaction sequence 2.
(4) (2S,4S)-4-Hydroxy-2,3,4,5-tetrahydrodipicolinate => 2,3,4,5-Tetrahydrodipicolinate. Reaction R04198 (JL58_10155), as in step 4 of reaction sequence 2. Alternatively: Reaction R04199 (JL58_10155), as in step 4 of reaction sequence 2.
(5) 2,3,4,5-Tetrahydrodipicolinate => N-Succinyl-2-L-amino-6-oxoheptanedioate. Reaction R04365. No gene is listed for this step.
(6) N-Succinyl-2-L-amino-6-oxoheptanedioate => N-Succinyl-LL-2,6-diaminoheptanedioate. N-Succinyl-LL-2,6-diaminoheptanedioate + 2-Oxoglutarate <=> N-Succinyl-2-L-amino-6-oxoheptanedioate + L-Glutamate (R04475, EC 2.6.1.17). Catalysed by acetylornithine/N-succinyldiaminopimelate aminotransferase: argD.
(7) N-Succinyl-LL-2,6-diaminoheptanedioate => LL-2,6-Diaminoheptanedioate. N-Succinyl-LL-2,6-diaminoheptanedioate + H2O <=> Succinate + LL-2,6-Diaminoheptanedioate (R02734, EC 3.5.1.18). Catalysed by succinyl-diaminopimelate desuccinylase: JL58_01460, JL58_08500.
(8) LL-2,6-Diaminoheptanedioate => meso-2,6-Diaminoheptanedioate. Reaction R02735 (JL58_10710), as in step 8 of reaction sequence 2.
(9) meso-2,6-Diaminoheptanedioate => L-Lysine. Reaction R00451 (JL58_10380), as in step 9 of reaction sequence 2.

## Reaction sequence 15
(1) Chorismate <=> Prephenate (R01715, EC 5.4.99.5). Catalysed by chorismate mutase: JL58_10245; 3-deoxy-7-phosphoheptulonate synthase / chorismate mutase: JL58_08375.
(2) Prephenate => Phenylpyruvate. Prephenate <=> Phenylpyruvate + H2O + CO2 (R01373, EC 4.2.1.51). Catalysed by prephenate dehydratase: JL58_08055.
(3) Phenylpyruvate => L-Phenylalanine. L-Phenylalanine + 2-Oxoglutarate <=> Phenylpyruvate + L-Glutamate (R00694, EC 2.6.1.1, 2.6.1.9). Catalysed by aspartate aminotransferase: JL58_10105; histidinol-phosphate aminotransferase: JL58_10240.

## Reaction sequence 16
(1) Chorismate => Prephenate. Reaction R01715 (JL58_10245, JL58_08375), as in step 1 of reaction sequence 15.
(2) Prephenate => 3-(4-Hydroxyphenyl)pyruvate. Prephenate + NAD+ <=> 3-(4-Hydroxyphenyl)pyruvate + CO2 + NADH + H+ (R01728, EC 1.3.1.12). Catalysed by prephenate dehydrogenase: JL58_10235.
(3) 3-(4-Hydroxyphenyl)pyruvate => L-Tyrosine. L-Tyrosine + 2-Oxoglutarate <=> 3-(4-Hydroxyphenyl)pyruvate + L-Glutamate (R00734, EC 2.6.1.1, 2.6.1.9). Catalysed by aspartate aminotransferase: JL58_10105; histidinol-phosphate aminotransferase: JL58_10240.

## Reaction sequence 17 (genes listed for only part of it)
(1) Pyruvate => (R)-2-Methylmalate. Reaction R07399. No gene is listed for this step.
(2) (R)-2-Methylmalate => 2-Methylmaleate. (R)-2-Methylmalate <=> 2-Methylmaleate + H2O (R03896, EC 4.2.1.35). Catalysed by 3-isopropylmalate/(R)-2-methylmalate dehydratase large subunit: JL58_10555; 3-isopropylmalate/(R)-2-methylmalate dehydratase small subunit: leuD (JL58_10560).
(3) 2-Methylmaleate => D-erythro-3-Methylmalate. 2-Methylmaleate + H2O <=> D-erythro-3-Methylmalate (R03898, EC 4.2.1.35). Catalysed by 3-isopropylmalate/(R)-2-methylmalate dehydratase large subunit: JL58_10555; 3-isopropylmalate/(R)-2-methylmalate dehydratase small subunit: leuD.
(4) D-erythro-3-Methylmalate => 2-Oxobutanoate. 2-Oxobutanoate + CO2 + NADH + H+ <=> D-erythro-3-Methylmalate + NAD+ (R00994, EC 1.1.1.85). Catalysed by 3-isopropylmalate dehydrogenase: JL58_10550.

## Reaction sequence 18 (genes listed for only part of it)
(1) L-Methionine => S-Adenosyl-L-methionine. Orthophosphate + Diphosphate + S-Adenosyl-L-methionine <=> ATP + L-Methionine + H2O (R00177, EC 2.5.1.6). Catalysed by S-adenosylmethionine synthetase: JL58_08720.
(2) S-Adenosyl-L-methionine => S-Adenosyl-L-homocysteine. Reaction R10404. No gene is listed for this step.
(3) S-Adenosyl-L-homocysteine => S-Ribosyl-L-homocysteine. S-Adenosyl-L-homocysteine + H2O <=> S-Ribosyl-L-homocysteine + Adenine (R00194, EC 3.2.2.9). Catalysed by adenosylhomocysteine nucleosidase: JL58_07825.
(4) S-Ribosyl-L-homocysteine => L-Homocysteine. S-Ribosyl-L-homocysteine <=> (S)-4,5-Dihydroxypentane-2,3-dione + L-Homocysteine (R01291, EC 4.4.1.21). Catalysed by S-ribosylhomocysteine lyase: JL58_06715.
(5) L-Homocysteine => L-Cystathionine. Reaction R10305. No gene is listed for this step.
(6) L-Cystathionine => L-Cysteine. Reaction R01001. No gene is listed for this step.

## Reaction sequence 19 (genes listed for only part of it)
(1) 3-Phospho-D-glycerate <=> 3-Phosphonooxypyruvate. 3-Phospho-D-glycerate + NAD+ <=> 3-Phosphonooxypyruvate + NADH + H+ (R01513, EC 1.1.1.95). Catalysed by D-3-phosphoglycerate dehydrogenase / 2-oxoglutarate reductase: JL58_00055.
(2) 3-Phosphonooxypyruvate <=> O-Phospho-L-serine. O-Phospho-L-serine + 2-Oxoglutarate <=> 3-Phosphonooxypyruvate + L-Glutamate (R04173, EC 2.6.1.52). Catalysed by phosphoserine aminotransferase: JL58_00060.
(3) O-Phospho-L-serine => L-Serine. Reaction R00582. No gene is listed for this step.

## Reaction sequence 20 (genes listed for only part of it)
(1) D-Ribulose 5-phosphate + Formaldehyde <=> D-arabino-Hex-3-ulose 6-phosphate. Reaction R05338. No gene is listed for this step.
(2) D-arabino-Hex-3-ulose 6-phosphate <=> D-Fructose 6-phosphate. Reaction R05339. No gene is listed for this step.
(3) D-Fructose 6-phosphate <=> D-Fructose 1,6-bisphosphate. ATP + D-Fructose 6-phosphate <=> ADP + D-Fructose 1,6-bisphosphate (R00756, EC 2.7.1.11). Catalysed by 6-phosphofructokinase 1: JL58_08230.
(4) D-Fructose 1,6-bisphosphate <=> D-Glyceraldehyde 3-phosphate. D-Fructose 1,6-bisphosphate <=> Glycerone phosphate + D-Glyceraldehyde 3-phosphate (R01068, EC 4.1.2.13). Catalysed by fructose-bisphosphate aldolase, class II: JL58_01895, JL58_11345, JL58_11350.

## Further reactions
  L-Threonine => 2-Oxobutanoate. L-Threonine <=> 2-Oxobutanoate + Ammonia (R00996, EC 4.3.1.19). Catalysed by threonine dehydratase: JL58_10565.
  O-Phospho-L-homoserine => L-Threonine. O-Phospho-L-homoserine + H2O <=> L-Threonine + Orthophosphate (R01466, EC 4.2.3.1). Catalysed by threonine synthase: JL58_13145.
  L-Arogenate => L-Phenylalanine. L-Arogenate <=> L-Phenylalanine + H2O + CO2 (R00691, EC 4.2.1.51). Catalysed by prephenate dehydratase: JL58_08055.
  D-Ribose 5-phosphate => 5-Phospho-alpha-D-ribose 1-diphosphate. ATP + D-Ribose 5-phosphate <=> AMP + 5-Phospho-alpha-D-ribose 1-diphosphate (R01049, EC 2.7.6.1). Catalysed by ribose-phosphate pyrophosphokinase: JL58_01050, JL58_02375.
  Pyruvate => Oxaloacetate. ATP + Pyruvate + HCO3- <=> ADP + Orthophosphate + Oxaloacetate (R00344, EC 6.4.1.1). Catalysed by pyruvate carboxylase: JL58_05630.
  3-Methyl-2-oxobutanoic acid => alpha-Isopropylmalate. alpha-Isopropylmalate + CoA <=> Acetyl-CoA + 3-Methyl-2-oxobutanoic acid + H2O (R01213, EC 2.3.3.13). Catalysed by 2-isopropylmalate synthase: JL58_10545.
  alpha-Isopropylmalate => (2R,3S)-3-Isopropylmalate. (2R,3S)-3-Isopropylmalate <=> alpha-Isopropylmalate (R10170, EC 4.2.1.33). Catalysed by 3-isopropylmalate/(R)-2-methylmalate dehydratase large subunit: JL58_10555; 3-isopropylmalate/(R)-2-methylmalate dehydratase small subunit: leuD.
  (2R,3S)-3-Isopropylmalate => 4-Methyl-2-oxopentanoate. (2R,3S)-3-Isopropylmalate + NAD+ <=> 4-Methyl-2-oxopentanoate + CO2 + NADH + H+ (R10052, EC 1.1.1.85). Catalysed by 3-isopropylmalate dehydrogenase: JL58_10550.
  L-Aspartate <=> Oxaloacetate. L-Aspartate + 2-Oxoglutarate <=> Oxaloacetate + L-Glutamate (R00355, EC 2.6.1.1). Catalysed by aspartate aminotransferase: JL58_10105.
  L-Aspartate => L-Asparagine. ATP + L-Aspartate + L-Glutamine + H2O <=> AMP + Diphosphate + L-Asparagine + L-Glutamate (R00578, EC 6.3.5.4). Catalysed by asparagine synthase (glutamine-hydrolysing): JL58_08715.
  L-Glutamate => L-Glutamine. ATP + L-Glutamate + Ammonia <=> ADP + Orthophosphate + L-Glutamine (R00253, EC 6.3.1.2). Catalysed by glutamine synthetase: JL58_06765.
  L-Glutamine => L-Glutamate. 2 L-Glutamate + NADP+ <=> L-Glutamine + 2-Oxoglutarate + NADPH + H+ (R00114, EC 1.4.1.13). Catalysed by glutamate synthase (NADPH) large chain: JL58_09215; glutamate synthase (NADPH) small chain: JL58_09210.
  Glycine <=> L-Serine. 5,10-Methylenetetrahydrofolate + Glycine + H2O <=> Tetrahydrofolate + L-Serine (R00945, EC 2.1.2.1). Catalysed by glycine hydroxymethyltransferase: JL58_13110.
  L-Serine => Pyruvate. L-Serine <=> Pyruvate + Ammonia (R00220, EC 4.3.1.17, 4.3.1.19). Catalysed by L-serine dehydratase: JL58_09645, JL58_09650; threonine dehydratase: JL58_10565.
  (S)-1-Pyrroline-5-carboxylate => L-Proline. L-Proline + NAD+ <=> (S)-1-Pyrroline-5-carboxylate + NADH + H+ (R01248, EC 1.5.1.2). Catalysed by pyrroline-5-carboxylate reductase: JL58_02080, JL58_07200.
  O-Phospho-L-serine => L-Cysteine. O-Phospho-L-serine + Hydrogen sulfide <=> L-Cysteine + Orthophosphate (R07274, EC 2.5.1.47). Catalysed by cysteine synthase: JL58_01170.
  L-Histidinol => L-Histidine. L-Histidinol + 2 NAD+ + H2O <=> L-Histidine + 2 NADH + 2 H+ (R01158, EC 1.1.1.23). Catalysed by histidinol dehydrogenase: JL58_02780.
  L-Leucine <=> 4-Methyl-2-oxopentanoate. L-Leucine + 2-Oxoglutarate <=> 4-Methyl-2-oxopentanoate + L-Glutamate (R01090, EC 2.6.1.42). Catalysed by branched-chain amino acid aminotransferase: JL58_05160.

This pathway is Biosynthesis of amino acids - Listeria ivanovii subsp. londoniensis WSLC 30167.
KEGG pathway lia01230
Class: Pathway map

This map presents a modular architecture of the biosynthesis pathways of twenty amino acids, which may be viewed as consisting of the core part and its extensions. The core part is the KEGG module for conversion of three-carbon compounds from glyceraldehyde-3P to pyruvate, together with the pathways around serine and glycine. This KEGG module is the most conserved one in the KEGG MODULE database and is found in almost all the completely sequenced genomes. The extensions are the pathways containing the reaction modules RM001, RM033, RM032, and RM002 for biosynthesis of branched-chain amino acids (left) and basic amino acids (bottom), and the pathways for biosynthesis of histidine and aromatic amino acids (top right). It is interesting to note that the so-called essential amino acids that cannot be synthesized in human and other organisms generally appear in these extensions. Furthermore, the bottom extension of basic amino acids appears to be most divergent containing multiple pathways for lysine biosynthesis and multiple gene sets for arginine biosynthesis.

## Modules complete in this genome
  Valine/isoleucine biosynthesis, pyruvate => valine / 2-oxobutanoate => isoleucine (M00019)
  Cysteine biosynthesis, serine => cysteine (M00021)
  Shikimate pathway, phosphoenolpyruvate + erythrose-4P => chorismate (M00022)
  Tryptophan biosynthesis, chorismate => tryptophan (M00023)
  Histidine biosynthesis, PRPP => histidine (M00026)
  Ornithine biosynthesis, glutamate => ornithine (M00028)
  Citrate cycle, first carbon oxidation, oxaloacetate => 2-oxoglutarate (M00010)
  Glycolysis, core module involving three-carbon compounds (M00002)
  PRPP biosynthesis, ribose-5P => PRPP (M00005)
  Lysine biosynthesis, acetyl-DAP pathway, aspartate => lysine (M00525)
  Pentose phosphate pathway, non-oxidative phase, fructose-6P => ribose-5P (M00007)
  Proline biosynthesis, glutamate => proline (M00015)
  Methionine biosynthesis, aspartate => homoserine => methionine (M00017)
  Threonine biosynthesis, aspartate => homoserine => threonine (M00018)
  Isoleucine biosynthesis, threonine => 2-oxobutanoate => isoleucine (M00570)
  Leucine biosynthesis, 2-oxoisovalerate => 2-oxoisocaproate (M00432)
  Arginine biosynthesis, ornithine => arginine (M00844)
